Path2Models BMID000000142693: Glutathione metabolism
Organism: Staphylococcus aureus subsp. aureus LGA251
9 reactions and 7 genes.
The model assigns no subsystems; reactions are grouped by the KEGG pathway of their KEGG reaction, so a group may be only a fragment of its pathway. Arrows are two-way because the pipeline did not curate directions.

reaction | equation | compartment | EC | gene rule | PMID
MNXR2793_i: 6-phospho-D-gluconate:NADP+ 2-oxidoreductase (decarboxylating) | CO(2) + D-ribulose 5-phosphate(2-) + NADPH <-> 6-phosphonatooxy-D-gluconate + NADP(+) | intracellular | 1.1.1.-, 1.1.1.44 | SARLGA251_14180 | -
MNXR2456_i: D-glucose-6-phosphate:NADP+ 1-oxidoreductase | H(+) + 6-O-phosphono-D-glucono-1,5-lactone + NADPH <-> NADP(+) + beta-D-glucose 6-phosphate(2-) | intracellular | 1.1.1.49 | SARLGA251_14130 | -
MNXR31729_i: Isocitrate:NADP+ oxidoreductase (decarboxylating) | CO(2) + 2-oxoglutarate + NADPH <-> NADP(+) + isocitrate(3-) | intracellular | 1.1.1.42 | SARLGA251_15860 | -
MNXR48635_i: (5-Glutamyl)-peptide:amino-acid 5-glutamyltransferase | H2O + R-S-Glutathione <-> H(+) + R-S-Cysteinylglycine + L-glutamate | intracellular | 2.3.2.2 | SARLGA251_01740 | -
MNXR15854_i: R04951 | H2O + R-S-Cysteinylglycine <-> S-alkyl-L-cysteine + glycine | intracellular | 3.4.11.1, 3.4.11.2, 3.4.11.23, 3.4.13.- | SARLGA251_08600 | -
MNXR718_i: L-cysteinylglycine dipeptidase | H2O + L-cysteinylglycine <-> glycine + L-cysteine zwitterion | intracellular | 3.4.11.1, 3.4.11.2, 3.4.11.23, 3.4.13.-, 3.4.13.18, 3.4.13.3 | SARLGA251_08600 | -
MNXR31648_i: glutathione gamma-glutamylaminopeptidase | H2O + glutathione <-> L-cysteinylglycine + L-glutamate | intracellular | 2.3.2.2, 3.4.11.4, 3.4.19.13 | SARLGA251_01740 | -
MNXR54737_i: glutathione:L-amino-acid 5-glutamyltransferase | H(+) + an L-amino acid + glutathione <-> 5-L-glutamyl amino acid + L-cysteinylglycine | intracellular | 2.3.2.2 | SARLGA251_01740 | -
MNXR2828_i: glutathione:hydrogen-peroxide oxidoreductase | hydrogen peroxide + 2 glutathione <-> glutathione disulfide(2-) + 2 H2O | intracellular | 1.11.1.9 | SARLGA251_12150 or SARLGA251_23930 | -

Genes: SARLGA251_14180, SARLGA251_14130, SARLGA251_01740, SARLGA251_12150, SARLGA251_23930, SARLGA251_15860, SARLGA251_08600